1196189.3 (emmamglass/PATHGENN): Glycerolipid metabolism
Organism: Listeria monocytogenes serotype 1/2a str. 10-1046
8 reactions and 18 genes.
The model file names no subsystems; reactions are grouped by the subsystem or pathway that their identifiers have in BiGG, VMH, KEGG or MetaCyc, so a group may be only a fragment of its pathway.
Identifiers like coh:EAV92_22245 are KEGG genes, often of other species, which seem to stand in for this genome's matching genes.

- Diglucosyl-diacylglycerol + Phosphatidylglycerol <=> Glycerophosphoglycoglycerolipid + 1,2-Diacyl-sn-glycerol in the cytosol. Phosphatidylglycerol:Membrane-Derived-Oligosaccharide-D-Glucose Glycerophosphotransferase (EC 2.7.8.20), encoded by coh:EAV92_22245 or orn:DV701_17895 or lmo:lmo0927.
- 1,2-Diacyl-sn-glycerol + ATP <=> 1,2-diacyl-sn-glycerol 3-phosphate + ADP + H+ in the cytosol. ATP:1,2-diacylglycerol 3-phosphotransferase (EC 2.7.1.107), encoded by bcy:Bcer98_0300 or apr:Apre_0330 or bmur:ABE28_001040 or lmo:lmo1753.
- UDP-glucose + 1,2-Diacyl-sn-glycerol <=> Glcbeta1->3acyl2Gro + UDP in the cytosol. UDPglucose:1,2-diacylglycerol 3-D-glucosyltransferase (EC 2.4.1.157, 2.4.1.336), encoded by gob:Gobs_4704.
- H2O + 1,2-Diacyl-sn-glycerol <=> Carboxylic acid + H+ + Glyceride in the cytosol. Diacylglycerol Acylhydrolase (EC 3.1.1.3, 3.1.1.79), encoded by rhs:A3Q41_00942.
- Glyceride + H2O <=> Carboxylic acid + H+ + Glycerol in the cytosol. Monoacylglycerol Acylhydrolase (EC 3.1.1.23, 3.1.1.79), encoded by thb:N186_08475 or rhs:A3Q41_01757 or nwa:Nwat_1245 or spik:EXU85_12640 or ttz:FHG85_12130.
- Glycerol + ATP <=> Glycerol-3-phosphate + ADP + H+ in the cytosol. ATP:glycerol 3-phosphotransferase (EC 2.7.1.30), encoded by lmo:lmo1538 or lmn:LM5578_1116.
- NAD + Glycerol <=> NADH + H+ + Glycerone in the cytosol. Glycerol:Nad+ 2-Oxidoreductase (EC 1.1.1.6), encoded by lmo:lmo0344 or tfr:BR63_18785.
- Triglyceride + H2O <=> 1,2-Diacyl-sn-glycerol + Fatty acid + H+ in the cytosol. Triacylglycerol acylhydrolase (EC 3.1.1.3), encoded by rhs:A3Q41_00942.

Genes: lmo:lmo1538, lmn:LM5578_1116, bcy:Bcer98_0300, apr:Apre_0330, bmur:ABE28_001040, lmo:lmo1753, thb:N186_08475, rhs:A3Q41_01757, nwa:Nwat_1245, spik:EXU85_12640, ttz:FHG85_12130, coh:EAV92_22245, orn:DV701_17895, lmo:lmo0927, gob:Gobs_4704, lmo:lmo0344, tfr:BR63_18785, rhs:A3Q41_00942